Cardiolipin Biosynthesis CL(10:0/13:0/i-14:0/20:0) (SMP0599146)

Organism: Rattus norvegicus
Category: Metabolite Pathway / Metabolic
Propagated by homology from SMP0177285

Summary:
Cardiolipin (CL) is an important component of the inner mitochondrial membrane where it constitutes about 20% of the total lipid composition. It is essential for the optimal function of numerous enzymes that are involved in mitochondrial energy metabolism (Wikipedia). Cardiolipin biosynthesis occurs mainly in the mitochondria, but there also exists an alternative synthesis route for CDP-diacylglycerol that takes place in the endoplasmic reticulum. This second route may supplement this pathway. All membrane-localized enzymes are coloured dark green in the image. First, dihydroxyacetone phosphate (or glycerone phosphate) from glycolysis is used by the cytosolic enzyme glycerol-3-phosphate dehydrogenase [NAD(+)] to synthesize sn-glycerol 3-phosphate. Second, the mitochondrial outer membrane enzyme glycerol-3-phosphate acyltransferase esterifies an acyl-group to the sn-1 position of sn-glycerol 3-phosphate to form 1-acyl-sn-glycerol 3-phosphate (lysophosphatidic acid or LPA). Third, the enzyme 1-acyl-sn-glycerol-3-phosphate acyltransferase converts LPA into phosphatidic acid (PA or 1,2-diacyl-sn-glycerol 3-phosphate) by esterifying an acyl-group to the sn-2 position of the glycerol backbone. PA is then transferred to the inner mitochondrial membrane to continue cardiolipin synthesis. Fourth, magnesium-dependent phosphatidate cytidylyltransferase catalyzes the conversion of PA into CDP-diacylglycerol. Fifth, CDP-diacylglycerol--glycerol-3-phosphate 3-phosphatidyltransferase synthesizes phosphatidylglycerophosphate (PGP). Sixth, phosphatidylglycerophosphatase and protein-tyrosine phosphatase dephosphorylates PGP to form phosphatidylglycerol (PG). Last, cardiolipin synthase catalyzes the synthesis of cardiolipin by transferring a phosphatidyl group from a second CDP-diacylglycerol to PG. It requires a divalent metal cation cofactor.

References:
PMID 15057822, PMID 22673903, PMID 15489334, PMID 15632090